One subsystem of Anaerotruncus_sp__G3(2012)_SEED_model (LuisSoares/MMinte), a genome-scale metabolic model of Anaerotruncus sp. G3(2012): 4 reactions and 3 genes.
The model file names no subsystems; reactions are grouped by the subsystem or pathway that their identifiers have in BiGG, VMH, KEGG or MetaCyc, so a group may be only a fragment of its pathway.

- 2-Oxoglutarate + L-Isoleucine <=> L-Glutamate + 3MOP in the cytosol_0. L-Isoleucine:2-oxoglutarate aminotransferase (EC 2.6.1.42), encoded by fig|1235835.3.peg.1052 or RefSeq.1235835.3.ASTA01000018.CDS.146502.147566.fwd.
- 2-Oxoglutarate + L-Valine <=> L-Glutamate + 3-Methyl-2-oxobutanoate in the cytosol_0. L-Valine:2-oxoglutarate aminotransferase (EC 2.6.1.42, 2.6.1.6), encoded by fig|1235835.3.peg.1052 or RefSeq.1235835.3.ASTA01000018.CDS.146502.147566.fwd.
- 2-Oxoglutarate + L-Leucine <=> L-Glutamate + 4MOP in the cytosol_0. L-Leucine:2-oxoglutarate aminotransferase (EC 2.6.1.42, 2.6.1.6, 2.6.1.67), encoded by fig|1235835.3.peg.1052 or RefSeq.1235835.3.ASTA01000018.CDS.146502.147566.fwd.
- Acetyl-CoA + Propionyl-CoA <=> CoA + 2-Methylacetoacetyl-CoA in the cytosol_0. acetyl CoA propanoyl CoA 2 C acetyltransferase (EC 2.3.1.16, 2.3.1.9), encoded by fig|1235835.3.peg.1439.

Subsystem: Valine, leucine and isoleucine degradation